ST32124_grampos_2022gapclosed (jeremymchacon/comets_protocols): Polyprenyl Metabolism
Organism: an organism or community that the file does not name
5 reactions and 4 genes.
The model file names no subsystems; reactions are grouped by the subsystem or pathway that their identifiers have in BiGG, VMH, KEGG or MetaCyc, so a group may be only a fragment of its pathway.

1. DCPDPS
   Farnesyl diphosphate + 7 Isopentenyl diphosphate -> 7 Diphosphate + (E,E,E,E,E,E,E,Z,Z) Decaprenyl diphosphate  (cytosol)

2. UDPDPS2
   Isopentenyl diphosphate + (E,E,E,E,E,E,E,Z,Z) Decaprenyl diphosphate -> Diphosphate + Undecaprenyl diphosphate  (cytosol)
   Genes: ST2760740381

3. Decaprenyl synthase (DPPS), EC 2.5.1.91
   Farnesyl diphosphate + 7 Isopentenyl diphosphate -> 7 Diphosphate + All trans Decaprenyl diphosphate  (cytosol)

4. Undecaprenyl-diphosphate synthase (UDPDPS)
   Isopentenyl diphosphate + All trans Decaprenyl diphosphate -> Diphosphate + Undecaprenyl diphosphate  (cytosol)
   Genes: G_ST2760740381 or ST2760742223

5. 2C-methyl-D-erythritol 2,4 cyclodiphosphate dehydratase (MECDPDH)
   2-C-methyl-D-erythritol 2,4-cyclodiphosphate + H+ -> 1-hydroxy-2-methyl-2-(E)-butenyl 4-diphosphate + H2O  (cytosol)
   Genes: ST2760737064

Genes: ST2760737064, G_ST2760740381, ST2760742223, ST2760740381